Pentose phosphate pathway in Streptococcus sp. 'group B'
Subsystem of 1319.3 (emmamglass/PATHGENN), a genome-scale metabolic model of Streptococcus sp. 'group B'. It holds 18 reactions and 33 genes.
The model file names no subsystems; reactions are grouped by the subsystem or pathway that their identifiers have in BiGG, VMH, KEGG or MetaCyc, so a group may be only a fragment of its pathway.
Identifiers like sag:SAG0700 are KEGG genes, often of other species, which seem to stand in for this genome's matching genes.

1. 2-Dehydro-3-Deoxy-D-Gluconate-6-Phosphate D-Glyceraldehyde-3-Phosphate-Lyase, EC 4.1.2.-, 4.1.2.14
   2-Keto-3-deoxy-6-phosphogluconate <-> Pyruvate + Glyceraldehyde3-phosphate  (cytosol)
   Genes: sag:SAG0700 or sagt:GBSCOH1_1700

2. Transketolase, EC 2.2.1.1
   D-Xylulose5-phosphate + alpha-D-Ribose 5-phosphate <-> Sedoheptulose7-phosphate + Glyceraldehyde3-phosphate  (cytosol)
   Genes: sagi:MSA_3440 or san:gbs0195 or san:gbs0194 or sags:SaSA20_0193

3. D-Fructose 6-phosphate:D-glyceraldehyde-3-phosphate glycolaldehyde transferase, EC 2.2.1.1
   D-Xylulose5-phosphate + D-Erythrose4-phosphate <-> 6-O-phosphonato-beta-D-fructofuranose + Glyceraldehyde3-phosphate  (cytosol)
   Genes: sagi:MSA_3440 or san:gbs0195 or san:gbs0194 or sags:SaSA20_0193

4. Transaldolase, EC 2.2.1.2
   Glyceraldehyde3-phosphate + Sedoheptulose7-phosphate <-> D-fructose-6-phosphate + D-Erythrose4-phosphate  (cytosol)
   Genes: sda:GGS_0176 or sag:SAG1809

5. 2-Deoxy-D-Ribose-5-Phosphate Acetaldehyde-Lyase (D-Glyceraldehyde-3-Phosphate-Forming), EC 4.1.2.4
   deoxyribose-5-phosphate <-> Acetaldehyde + Glyceraldehyde3-phosphate  (cytosol)
   Genes: sagt:GBSCOH1_1871

6. D-Arabino-Hex-3-Ulose-6-Phosphate Isomerase, EC 5.3.1.27
   D-arabino-6-Phospho-hex-3-ulose <-> 6-O-phosphonato-beta-D-fructofuranose  (cytosol)
   Genes: mst:Msp_0247

7. ATP:(R)-glycerate 2-phosphotransferase, EC 2.7.1.-, 2.7.1.165, 2.7.1.31
   Glycerate + ATP <-> 2-Phospho-D-glycerate + ADP + H+  (cytosol)
   Genes: sags:SaSA20_0667 or caer:CSV91_07250 or sagt:GBSCOH1_0720

8. ATP:2-dehydro-3-deoxy-D-gluconate 6-phosphotransferase, EC 2.7.1.45
   2-keto-3-deoxygluconate + ATP <-> 2-Dehydro-3-deoxy-D-galactonate 6-phosphate + ADP + H+  (cytosol)
   Genes: sagi:MSA_19910 or sag:SAG0697

9. Phosphoglucomutase, EC 5.4.2.2, 5.4.2.7
   Ribose 1-phosphate <-> alpha-D-Ribose 5-phosphate  (cytosol)
   Genes: sagr:SAIL_20730 or sagt:GBSCOH1_1870 or stur:STURON_00823 or sagt:GBSCOH1_0975 or sagt:GBSCOH1_0476

10. 2-Deoxy-D-ribose 1-phosphate 1,5-phosphomutase, EC 5.4.2.7
   deoxyribose-1-phosphate <-> deoxyribose-5-phosphate  (cytosol)
   Genes: sagr:SAIL_20730 or sagt:GBSCOH1_1870

11. Deoxyribokinase, EC 2.7.1.15
   ADP + H+ + deoxyribose-5-phosphate <-> Thyminose + ATP  (cytosol)
   Genes: sagt:GBSCOH1_0120 or pvg:CRN77_11395 or thq:T2812B_09120 or mbj:KQ51_01759

12. Ribokinase, EC 2.7.1.15
   D-Ribose + ATP <-> ADP + H+ + ribose-5-phosphate  (cytosol)
   Genes: sagt:GBSCOH1_0120 or pvg:CRN77_11395 or thq:T2812B_09120 or mbj:KQ51_01759

13. 5-phosphoribose pyrophosphorylase, EC 2.7.6.1
   ATP + ribose-5-phosphate <-> PRPP + AMP + H+  (cytosol)
   Genes: sag:SAG0018 or sag:SAG1097

14. 5-phosphoribose isomerase, EC 5.3.1.6
   ribose-5-phosphate <-> D-Ribulose5-phosphate  (cytosol)
   Genes: sde:Sde_0612 or sagi:MSA_13060 or sags:SaSA20_1002

15. Erythrose-4-Phosphate Epimerase, EC 5.1.3.1
   D-Ribulose5-phosphate <-> D-Xylulose5-phosphate  (cytosol)
   Genes: sag:SAG1776

16. D-Xylulose 5-Phosphate D-Glyceraldehyde-3-Phosphate-Lyase (Adding Phosphate; Acetyl-Phosphate-Forming), EC 4.1.2.22, 4.1.2.9
   Phosphate + D-Xylulose5-phosphate -> H2O + Glyceraldehyde3-phosphate + Acetylphosphate  (cytosol)
   Genes: sagt:GBSCOH1_1646

17. Phosphogluconate Dehydrogenase (Decarboxylating), EC 1.1.1.351, 1.1.1.44
   6-Phospho-D-gluconate + NADP <-> NADPH + CO2 + D-Ribulose5-phosphate  (cytosol)
   Genes: snu:SPNA45_01674

18. Gluconokinase, EC 2.7.1.12
   GLCN + ATP <-> ADP + H+ + 6-Phospho-D-gluconate  (cytosol)
   Genes: sfc:Spiaf_2196